# Glyoxylate and dicarboxylate metabolism - Campylobacter jejuni subsp. jejuni 00-2544
KEGG pathway cjen00630
Organism: Campylobacter jejuni subsp. jejuni 00-2544 (Prokaryotes > Bacteria > Campylobacterota > Campylobacter)
Genes are placed on KEGG's reference pathway by orthology. The organism may not use every step.
Class: Metabolism > Carbohydrate metabolism

[Glyoxylate cycle (module M00012, partly present)]
1) Acetyl-CoA + Oxaloacetate <=> Citrate. Citrate + CoA <=> Acetyl-CoA + H2O + Oxaloacetate (R00351, EC 2.3.3.1). Catalysed by citrate synthase: N755_01711.
2) Citrate <=> cis-Aconitate. Citrate <=> cis-Aconitate + H2O (R01325, EC 4.2.1.3). Catalysed by aconitate hydratase 2 / 2-methylisocitrate dehydratase: N755_00852.
3) cis-Aconitate <=> Isocitrate. Isocitrate <=> cis-Aconitate + H2O (R01900, EC 4.2.1.3). Catalysed by aconitate hydratase 2 / 2-methylisocitrate dehydratase: N755_00852.
4) Isocitrate => Glyoxylate. Reaction R00479. No gene is listed for this step.
5) Acetyl-CoA + Glyoxylate => (S)-Malate. Reaction R00472 or R00473 then R10612. No gene is listed for this step.
6) (S)-Malate <=> Oxaloacetate. (S)-Malate + NAD+ <=> Oxaloacetate + NADH + H+ (R00342, EC 1.1.1.37). Catalysed by malate dehydrogenase: N755_00565.

[Further reactions]
- 2-Phosphoglycolate => Glycolate. 2-Phosphoglycolate + H2O <=> Glycolate + Orthophosphate (R01334, EC 3.1.3.18). Catalysed by phosphoglycolate phosphatase: N755_01233, N755_01510.
- Glycolate + Oxygen <=> Glyoxylate + Hydrogen peroxide (R00475, EC 1.1.3.15). Catalysed by glycolate dehydrogenase FAD-linked subunit: N755_01212; glycolate dehydrogenase iron-sulfur subunit: N755_00996.
- Hydrogen peroxide => Oxygen. 2 Hydrogen peroxide <=> Oxygen + 2 H2O (R00009, EC 1.11.1.6). Catalysed by catalase: N755_01418.
- Glycine => L-Serine. 5,10-Methylenetetrahydrofolate + Glycine + H2O <=> Tetrahydrofolate + L-Serine (R00945, EC 2.1.2.1). Catalysed by glycine hydroxymethyltransferase: glyA (N755_00434).
- Formate <=> CO2. Formate + NAD+ <=> H+ + CO2 + NADH (R00519, EC 1.17.1.9). Catalysed by formate dehydrogenase major subunit: N755_01543, N755_01544; formate dehydrogenase iron-sulfur subunit: N755_01542; formate dehydrogenase subunit gamma: N755_01541.
- Glycolaldehyde <=> Glycolate. Glycolaldehyde + NAD+ + H2O <=> Glycolate + NADH + H+ (R01333, EC 1.2.1.21). Catalysed by lactaldehyde dehydrogenase / glycolaldehyde dehydrogenase: N755_00524.
- Glycolate => Glyoxylate. Glycolate + Acceptor <=> Glyoxylate + Reduced acceptor (R00476, EC 1.1.99.14). Catalysed by glycolate dehydrogenase FAD-linked subunit: N755_01212; glycolate dehydrogenase iron-sulfur subunit: N755_00996.
- L-Glutamate => L-Glutamine. ATP + L-Glutamate + Ammonia <=> ADP + Orthophosphate + L-Glutamine (R00253, EC 6.3.1.2). Catalysed by glutamine synthetase: N755_00726.
- Acetate => Acetyl-CoA. ATP + Acetate + CoA <=> AMP + Diphosphate + Acetyl-CoA (R00235, EC 6.2.1.1). Catalysed by acetyl-CoA synthetase: N755_01565.
- N-Formylderivatives => Formate. 10-Formyltetrahydrofolate + H2O <=> Formate + Tetrahydrofolate (R00944, EC 3.5.1.10). Catalysed by formyltetrahydrofolate deformylase: N755_00810.

[Compounds on the reference map, across all species]
Oxygen; CO2; Ammonia; Pyruvate; Acetyl-CoA; L-Glutamate; 2-Oxoglutarate; Hydrogen peroxide; Acetate; Oxaloacetate; Glycine; Succinate; Glyoxylate; Formate; L-Glutamine; L-Serine; Succinyl-CoA; Propanoyl-CoA; Glycerone phosphate; Butanoyl-CoA; (S)-Malate; Citrate; Glycolate; Hydroxypyruvate; 3-Phospho-D-glycerate; Oxalate; D-Glycerate; Glycolaldehyde; Isocitrate; Oxalyl-CoA; Acetoacetyl-CoA; cis-Aconitate; meso-Tartaric acid; 2-Phospho-D-glycerate; (S)-Methylmalonyl-CoA; Formyl-CoA; Crotonoyl-CoA; Pentanoyl-CoA; (R,R)-Tartaric acid; Dihydroxyfumarate; 2-Phosphoglycolate; 4-Hydroxy-2-oxoglutarate; 2-Hydroxy-3-oxopropanoate; D-Ribulose 1,5-bisphosphate; (R)-Methylmalonyl-CoA; Ethylene glycol; Mesaconate; 3-Ethylmalate; 3-Oxalomalate; 3-Propylmalate; Formyl phosphate; 2-Hydroxy-3-oxoadipate; 2-Hydroxy-3-oxosuccinate; trans-2,3-Epoxysuccinate; (R)-3-Hydroxybutanoyl-CoA; L-threo-3-Methylaspartate; L-Malyl-CoA; L-erythro-3-Methylmalyl-CoA; 2-Methylfumaryl-CoA; N-Formylderivatives; (2S)-Ethylmalonyl-CoA; (2S)-Methylsuccinyl-CoA; (2R)-Ethylmalonyl-CoA; D-Ribulose 1-phosphate

[Related pathways]
- Glycolysis / Gluconeogenesis; Citrate cycle (TCA cycle); Pentose phosphate pathway; Purine metabolism; Alanine, aspartate and glutamate metabolism; Glycine, serine and threonine metabolism; Pyruvate metabolism; Carbon fixation by Calvin cycle; Vitamin B6 metabolism; Nitrogen metabolism
